Organism: Homo sapiens
Category: Metabolite Pathway / Metabolic

Description
A triglyceride (TG, triacylglycerol, TAG, or triacylglyceride) is an ester derived from glycerol and three fatty acids. Triglycerides are the main constituents of body fat in humans and other animals, as well as vegetable fat. They are also present in the blood to enable the bidirectional transference of adipose fat and blood glucose from the liver, and are a major component of human skin oils. (Wikipedia) De novo biosynthesis of triglycerides is also known as the phosphatidic acid pathway, and it is mainly associated with the liver and adipose tissue. All membrane-localized enzymes are coloured dark green in the image. First, dihydroxyacetone phosphate (or glycerone phosphate) from glycolysis is used by the cytosolic enzyme glycerol-3-phosphate dehydrogenase [NAD(+)] to synthesize sn-glycerol 3-phosphate. Second, the mitochondrial outer membrane enzyme glycerol-3-phosphate acyltransferase esterifies an acyl-group to the sn-1 position of sn-glycerol 3-phosphate to form 1-acyl-sn-glycerol 3-phosphate (lysophosphatidic acid or LPA). The next three steps are localized to the endoplasmic reticulum membrane. The enzyme 1-acyl-sn-glycerol-3-phosphate acyltransferase converts LPA into phosphatidic acid (1,2-diacyl-sn-glycerol 3-phosphate) by esterifying an acyl-group to the sn-2 position of the glycerol backbone. Next, magnesium-dependent phosphatidate phosphatase catalyzes the conversion of phosphatidic acid into diacylglycerol. Last, the enzyme diacylglycerol O-acyltransferase synthesizes triacylglycerol from diacylglycerol and a fatty acyl-CoA.

Reactions
1. NADH + Dihydroxyacetone phosphate + Hydrogen Ion => NAD + Glycerol 3-phosphate; catalysed by Glycerol-3-phosphate dehydrogenase [NAD(+)], cytoplasmic (GPD1)
2. Eicosanoyl-CoA + Glycerol 3-phosphate => Coenzyme A + LPA(20:0/0:0); catalysed by Glycerol-3-phosphate acyltransferase 1, mitochondrial (GPAM)
3. LPA(20:0/0:0) + Isodocosanoyl-CoA => Coenzyme A + PA(20:0/i-22:0); catalysed by 1-acyl-sn-glycerol-3-phosphate acyltransferase alpha (AGPAT1)
4. Water + PA(20:0/i-22:0) => DG(20:0/i-22:0/0:0) + Phosphate; catalysed by Phosphatidate phosphatase LPIN1 (LPIN1)
5. DG(20:0/i-22:0/0:0) + Pentadecanoyl-CoA => Coenzyme A + TG(20:0/i-22:0/15:0); catalysed by Diacylglycerol O-acyltransferase 1 (DGAT1)

Linked pathways
Glycolysis via Dihydroxyacetone phosphate

Proteins
Glycerol-3-phosphate acyltransferase 1, mitochondrial (GPAM, Q9HCL2); Glycerol-3-phosphate dehydrogenase [NAD(+)], cytoplasmic (GPD1, P21695); 1-acyl-sn-glycerol-3-phosphate acyltransferase alpha (AGPAT1, Q99943); Diacylglycerol O-acyltransferase 1 (DGAT1, O75907); Phosphatidate phosphatase LPIN1 (LPIN1, Q14693)

Metabolites
Coenzyme A; DG(20:0/i-22:0/0:0); Dihydroxyacetone phosphate; Eicosanoyl-CoA; Glycerol 3-phosphate; Hydrogen Ion; Isodocosanoyl-CoA; LPA(20:0/0:0); NAD; NADH; PA(20:0/i-22:0); Pentadecanoyl-CoA; Phosphate; TG(20:0/i-22:0/15:0); Water

References
PMID 18238778, PMID 21873652, PMID 16214399, PMID 8944226, PMID 24549054, PMID 7772607, PMID 14702039, PMID 17974005

Pathway: De Novo Triacylglycerol Biosynthesis TG(20:0/i-22:0/15:0) (SMP0034364, PW035266)